# Protein export - Citrobacter sp. CFNIH10
KEGG pathway cir03060
Organism: Citrobacter sp. CFNIH10 (Prokaryotes > Bacteria > Enterobacteria > Citrobacter)
Derived from the reference map by orthology, which does not show that the pathway is active here.
Class: Genetic Information Processing > Folding, sorting and degradation

Genes
- C2U53_07210: preprotein translocase subunit SecY [K03076]
- C2U53_11255: protein translocase subunit SecE [K03073]
- C2U53_06565: preprotein translocase subunit SecG [K03075]
- secD (C2U53_15625): protein translocase subunit SecD [K03072]
- C2U53_15630: protein translocase subunit SecF [K03074]
- C2U53_15620: preprotein translocase subunit YajC [K03210]
- C2U53_09700: membrane protein insertase YidC [K03217]
- C2U53_04390: preprotein translocase subunit SecA [K03070; EC 7.4.2.8]
- C2U53_08905: protein-export protein SecB [K03071]
- C2U53_04395: secA regulator SecM [K13301]
- C2U53_29395: signal recognition particle protein [K03106; EC 3.6.5.4]
- ffs (C2U53_15895): signal recognition particle sRNA small type [K01983]
- C2U53_08010: signal recognition particle-docking protein FtsY [K03110]
- arsA (C2U53_03060): arsenical pump-driving ATPase [K01551; EC 7.3.2.7, 7.3.-.-]
- arsA (C2U53_01520): arsenical pump-driving ATPase [K01551; EC 7.3.2.7, 7.3.-.-]
- C2U53_01540: hypothetical protein [K01551; EC 7.3.2.7, 7.3.-.-]
- arsA (C2U53_14145): arsenical pump-driving ATPase [K01551; EC 7.3.2.7, 7.3.-.-]
- arsA (C2U53_00630): arsenical pump-driving ATPase [K01551; EC 7.3.2.7, 7.3.-.-]
- C2U53_10370: Sec-independent protein translocase protein TatA [K03116]
- C2U53_10375: twin-arginine translocase subunit TatB [K03117]
- tatC (C2U53_10380): twin-arginine translocase subunit TatC [K03118]
- C2U53_16695: twin-arginine translocase subunit TatE [K03425]
- C2U53_29180: signal peptidase I [K03100; EC 3.4.21.89]
- lspA (C2U53_04780): lipoprotein signal peptidase [K03101; EC 3.4.23.36]
